One subsystem of Photorhabdus luminescens subsp. laumondii TTO1 (ModelSEED/ProjectNotebooks), a genome-scale metabolic model of Photorhabdus laumondii subsp. laumondii TTO1: 3 reactions and 4 genes.
The model file names no subsystems; reactions are grouped by the subsystem or pathway that their identifiers have in BiGG, VMH, KEGG or MetaCyc, so a group may be only a fragment of its pathway.

- H+ + ATP + 2,3-Dihydroxybenzoate <=> (2,3-Dihydroxybenzoyl)adenylate + PPi in the cytosol. ATP:2,3-dihydroxybenzoate adenylyltransferase (EC 2.7.7.58), encoded by peg_2587.
- 1-4-Dihydroxy-2-naphthoate + H+ + Farnesylfarnesylgeraniol => CO2 + 2-Demethylmenaquinol 8 + PPi in the cytosol. 1,4-dihydroxy-2-naphthoate octaprenyltransferase (EC 2.5.1.74), encoded by peg_4547.
- H2O + GTP => H+ + 7,8-Dihydroneopterin 3'-triphosphate + Formate in the cytosol. GTP 7,8-8,9-dihydrolase (EC 3.5.4.16), encoded by peg_2651 or peg_1458.

Genes: peg_2587, peg_4547, peg_2651, peg_1458

Subsystem: superpathway of chorismate metabolism